Pathway: Metabolic pathways - Boudabousia tangfeifanii (part 4 of 4)
KEGG pathway avu01100
Organism: Boudabousia tangfeifanii (Prokaryotes > Bacteria > Actinomycetota > Boudabousia)
Projected from a reference pathway through KEGG orthologs, so not all of it need apply to this organism.

[Further reactions]
- L-Serine <=> 5,10-Methylenetetrahydromethanopterin. L-Serine + 5,6,7,8-Tetrahydromethanopterin <=> 5,10-Methylenetetrahydromethanopterin + Glycine + H2O (R09099, EC 2.1.2.1). Catalysed by glycine hydroxymethyltransferase: BK816_06650.
- Chitobiose <=> N-Acetyl-D-glucosamine. Chitobiose + H2O <=> 2 N-Acetyl-D-glucosamine (R00022, EC 3.2.1.52). Catalysed by beta-N-acetylhexosaminidase: BK816_04130; hexosaminidase: BK816_01550, BK816_06125, BK816_07350.
- Hydroxyproline <=> L-1-Pyrroline-3-hydroxy-5-carboxylate. Hydroxyproline + NAD+ <=> L-1-Pyrroline-3-hydroxy-5-carboxylate + NADH + H+ (R03291, EC 1.5.1.2). Catalysed by pyrroline-5-carboxylate reductase: BK816_06195.
- Hydroxyproline <=> L-1-Pyrroline-3-hydroxy-5-carboxylate. Hydroxyproline + NADP+ <=> L-1-Pyrroline-3-hydroxy-5-carboxylate + NADPH + H+ (R03293, EC 1.5.1.2). Catalysed by pyrroline-5-carboxylate reductase: BK816_06195.
- alpha-D-Ribose 1-phosphate <=> D-Ribose 5-phosphate (R01057, EC 5.4.2.2). Catalysed by phosphoglucomutase: BK816_00780.
- UMP <=> UTP. UTP + H2O <=> UMP + Diphosphate (R00662, EC 3.6.1.-). Catalysed by nucleoside triphosphate pyrophosphatase: BK816_03245.
- UMP <=> Uridine. UMP + H2O <=> Uridine + Orthophosphate (R00963, EC 3.1.3.5). Catalysed by 5'-nucleotidase: BK816_07615.
- UMP <=> Uracil. UMP + Diphosphate <=> Uracil + 5-Phospho-alpha-D-ribose 1-diphosphate (R00966, EC 2.4.2.9). Catalysed by uracil phosphoribosyltransferase: BK816_08325; pyrimidine operon attenuation protein / uracil phosphoribosyltransferase: BK816_04335.
- UMP <=> Uridine. UTP + Uridine <=> UDP + UMP (R00967). Catalysed by uridine kinase: BK816_02835.
- UMP <=> Uridine. GTP + Uridine <=> GDP + UMP (R00968, EC 2.7.1.48). Catalysed by uridine kinase: BK816_02835.
- UMP <=> Uridine. ITP + Uridine <=> IDP + UMP (R00970). Catalysed by uridine kinase: BK816_02835.
- UMP <=> Uridine. dGTP + Uridine <=> dGDP + UMP (R01880). Catalysed by uridine kinase: BK816_02835.
- UMP <=> Uridine. dTTP + Uridine <=> dTDP + UMP (R02097). Catalysed by uridine kinase: BK816_02835.
- UMP <=> Uridine. dCTP + Uridine <=> dCDP + UMP (R02327). Catalysed by uridine kinase: BK816_02835.
- UMP <=> Uridine. dUTP + Uridine <=> dUDP + UMP (R02332). Catalysed by uridine kinase: BK816_02835.
- Thiamin diphosphate <=> Thiamin triphosphate. Thiamin diphosphate + ADP <=> Thiamin triphosphate + AMP (R11319, EC 2.7.4.3). Catalysed by adenylate kinase: BK816_02150.
- Inositol 1-phosphate <=> myo-Inositol. Inositol 1-phosphate + H2O <=> myo-Inositol + Orthophosphate (R01185, EC 3.1.3.25). Catalysed by myo-inositol-1(or 4)-monophosphatase: BK816_02280.
- 1-Phosphatidyl-D-myo-inositol <=> Phosphatidyl-myo-inositol monomannoside. GDP-D-mannose + 1-Phosphatidyl-D-myo-inositol <=> GDP + Phosphatidyl-myo-inositol monomannoside (R12038, EC 2.4.1.345). Catalysed by phosphatidyl-myo-inositol alpha-mannosyltransferase: BK816_04570.
- Menaquinone <=> Menaquinol. Menaquinone + H+ + NADH <=> Menaquinol + NAD+ (R02964, EC 1.6.5.2). Catalysed by NAD(P)H dehydrogenase (quinone): BK816_06130.
- 2-Polyprenyl-6-methoxy-1,4-benzoquinone <=> 2-Polyprenyl-3-methyl-6-methoxy-1,4-benzoquinone. 2-Polyprenyl-6-methoxy-1,4-benzoquinone + S-Adenosyl-L-methionine <=> 2-Polyprenyl-3-methyl-6-methoxy-1,4-benzoquinone + S-Adenosyl-L-homocysteine (R08774). Catalysed by demethylmenaquinone methyltransferase / 2-methoxy-6-polyprenyl-1,4-benzoquinol methylase: BK816_07500.
- Links Ubiquinol and Ubiquinone. 2 Ubiquinol + Oxygen + 4 H+ <=> 2 Ubiquinone + 2 H2O + 4 H+ (R11325, EC 7.1.1.7). Catalysed by cytochrome bd ubiquinol oxidase subunit I: BK816_05030; cytochrome bd ubiquinol oxidase subunit II: BK816_05035.
- meso-2,6-Diaminoheptanedioate <=> UDP-N-acetylmuramoyl-L-alanyl-gamma-D-glutamyl-meso-2,6-diaminopimelate. ATP + UDP-N-acetylmuramoyl-L-alanyl-D-glutamate + meso-2,6-Diaminoheptanedioate <=> ADP + Orthophosphate + UDP-N-acetylmuramoyl-L-alanyl-gamma-D-glutamyl-meso-2,6-diaminopimelate (R02788, EC 6.3.2.13). Catalysed by UDP-N-acetylmuramoyl-L-alanyl-D-glutamate--2,6-diaminopimelate ligase: BK816_05690.
- UDP-N-acetylmuramoyl-L-alanyl-gamma-D-glutamyl-meso-2,6-diaminopimelate <=> UDP-N-acetylmuramoyl-L-alanyl-D-glutamyl-6-carboxy-L-lysyl-D-alanyl-D-alanine. ATP + UDP-N-acetylmuramoyl-L-alanyl-gamma-D-glutamyl-meso-2,6-diaminopimelate + D-Alanyl-D-alanine <=> ADP + Orthophosphate + UDP-N-acetylmuramoyl-L-alanyl-D-glutamyl-6-carboxy-L-lysyl-D-alanyl-D-alanine (R04617, EC 6.3.2.10). Catalysed by UDP-N-acetylmuramoyl-tripeptide--D-alanyl-D-alanine ligase: BK816_05685.
- UDP-N-acetylmuramoyl-L-alanyl-D-glutamyl-6-carboxy-L-lysyl-D-alanyl-D-alanine <=> Undecaprenyl-diphospho-N-acetylmuramoyl-L-alanyl-D-glutamyl-meso-2,6-diaminopimeloyl-D-alanyl-D-alanine. UDP-N-acetylmuramoyl-L-alanyl-D-glutamyl-6-carboxy-L-lysyl-D-alanyl-D-alanine + di-trans,poly-cis-Undecaprenyl phosphate <=> UMP + Undecaprenyl-diphospho-N-acetylmuramoyl-L-alanyl-D-glutamyl-meso-2,6-diaminopimeloyl-D-alanyl-D-alanine (R05630, EC 2.7.8.13). Catalysed by phospho-N-acetylmuramoyl-pentapeptide-transferase: BK816_05680.
- Undecaprenyl-diphospho-N-acetylmuramoyl-L-alanyl-D-glutamyl-meso-2,6-diaminopimeloyl-D-alanyl-D-alanine <=> Undecaprenyl-diphospho-N-acetylmuramoyl-(N-acetylglucosamine)-L-alanyl-D-glutamyl-meso-2,6-diaminopimeloyl-D-alanyl-D-alanine. Undecaprenyl-diphospho-N-acetylmuramoyl-L-alanyl-D-glutamyl-meso-2,6-diaminopimeloyl-D-alanyl-D-alanine + UDP-N-acetyl-alpha-D-glucosamine <=> Undecaprenyl-diphospho-N-acetylmuramoyl-(N-acetylglucosamine)-L-alanyl-D-glutamyl-meso-2,6-diaminopimeloyl-D-alanyl-D-alanine + UDP (R05032, EC 2.4.1.227). Catalysed by UDP-N-acetylglucosamine--N-acetylmuramyl-(pentapeptide) pyrophosphoryl-undecaprenol N-acetylglucosamine transferase: BK816_05665.
- 3-Hydroxyanthranilate <=> Cinnavalininate. 2 3-Hydroxyanthranilate + 4 Oxygen <=> Cinnavalininate + 2 Superoxide + 2 Hydrogen peroxide + 2 H+ (R02670, EC 1.11.1.6). Catalysed by catalase: BK816_01530.
- Nicotinate D-ribonucleotide <=> Nicotinate. Nicotinate D-ribonucleotide + Diphosphate + ADP + Orthophosphate <=> Nicotinate + 5-Phospho-alpha-D-ribose 1-diphosphate + ATP + H2O + H+ (R01724, EC 6.3.4.21). Catalysed by nicotinate phosphoribosyltransferase: BK816_02735.
- Nicotinate <=> Nicotinamide. Nicotinamide + H2O <=> Nicotinate + Ammonia (R01268, EC 3.5.1.19). Catalysed by nicotinamidase/pyrazinamidase: BK816_06780.
- Nicotinate D-ribonucleotide <=> Deamino-NAD+. Deamino-NAD+ + H2O <=> AMP + Nicotinate D-ribonucleotide (R03004, EC 3.6.1.22). Catalysed by NAD+ diphosphatase: BK816_02760.
- Nicotinate D-ribonucleotide <=> Nicotinate D-ribonucleoside. Nicotinate D-ribonucleotide + H2O <=> Nicotinate D-ribonucleoside + Orthophosphate (R03346, EC 3.1.3.5). Catalysed by 5'-nucleotidase: BK816_07615.
- Nicotinate D-ribonucleoside <=> Nicotinate. Nicotinate D-ribonucleoside + Orthophosphate <=> Nicotinate + alpha-D-Ribose 1-phosphate + H+ (R02295, EC 2.4.2.1). Catalysed by purine-nucleoside phosphorylase: BK816_04845.
- NAD+ <=> NADP+. ATP + NAD+ <=> ADP + NADP+ (R00104, EC 2.7.1.23). Catalysed by NAD+ kinase: BK816_05500.
- NAD+ <=> Nicotinamide. NAD+ + Histone N6-acetyl-L-lysine + H2O <=> Nicotinamide + Histone-L-lysine + O-Acetyl-ADP-ribose + H+ (R10633, EC 2.3.1.286). Catalysed by NAD-dependent protein deacetylase/lipoamidase: BK816_01570.
- NAD+ <=> Nicotinamide. NAD+ + Protein N6-acetyl-L-lysine + H2O <=> Nicotinamide + Protein lysine + O-Acetyl-ADP-ribose + H+ (R10634, EC 2.3.1.286). Catalysed by NAD-dependent protein deacetylase/lipoamidase: BK816_01570.
- dGDP <=> dGTP. dGTP + Pyruvate <=> dGDP + Phosphoenolpyruvate (R01858, EC 2.7.1.40). Catalysed by pyruvate kinase: BK816_03990.
- dGDP <=> dGMP. ATP + dGMP <=> ADP + dGDP (R02090, EC 2.7.4.8). Catalysed by guanylate kinase: BK816_04365.
- dCDP <=> dCMP. ATP + dCMP <=> ADP + dCDP (R01665, EC 2.7.4.25). Catalysed by CMP/dCMP kinase: BK816_04485.
- L-Alanine <=> Pyruvate. L-Alanine + NAD+ + H2O <=> Pyruvate + Ammonia + NADH + H+ (R00396, EC 1.4.1.1). Catalysed by alanine dehydrogenase: BK816_04895.
- L-Alanine <=> D-Alanine (R00401, EC 5.1.1.1). Catalysed by alanine racemase: BK816_02220.
- L-Citrulline <=> L-Arginine. L-Arginine + H2O <=> L-Citrulline + Ammonia (R00552, EC 3.5.3.6). Catalysed by arginine deiminase: BK816_02800.
- Indole <=> L-Tryptophan. L-Serine + Indole <=> L-Tryptophan + H2O (R00674, EC 4.2.1.20). Catalysed by tryptophan synthase alpha chain: BK816_08440; tryptophan synthase beta chain: BK816_06965.
- Pyridoxamine phosphate <=> Pyridoxamine. ATP + Pyridoxamine <=> ADP + Pyridoxamine phosphate (R02493, EC 2.7.1.35). Catalysed by pyridoxine kinase: BK816_00315.
- O-Phospho-L-serine <=> L-Cysteine. O-Phospho-L-serine + Hydrogen sulfide <=> L-Cysteine + Orthophosphate (R07274, EC 2.5.1.47). Catalysed by cysteine synthase: BK816_00270.
- Thymine <=> Thymidine. Thymidine + Orthophosphate <=> Thymine + 2-Deoxy-D-ribose 1-phosphate (R01570, EC 2.4.2.4). Catalysed by thymidine phosphorylase: BK816_06565.
- Thymidine <=> dTMP. ATP + Thymidine <=> ADP + dTMP (R01567, EC 2.7.1.21). Catalysed by thymidine kinase: BK816_05300.
- dTTP <=> dTMP. dTTP + H2O <=> dTMP + Diphosphate (R11323, EC 3.6.1.-). Catalysed by nucleoside triphosphate pyrophosphatase: BK816_03245.
- Thymidine <=> dTMP. dTMP + H2O <=> Thymidine + Orthophosphate (R01569, EC 3.1.3.5). Catalysed by 5'-nucleotidase: BK816_07615.
- Biotin <=> Biotinyl-5'-AMP. ATP + Biotin <=> Diphosphate + Biotinyl-5'-AMP (R01074, EC 6.3.4.15). Catalysed by BirA family transcriptional regulator, biotin operon repressor / biotin---[acetyl-CoA-carboxylase] ligase: BK816_05905.
- Biotinyl-5'-AMP <=> Holo-[carboxylase]. Biotinyl-5'-AMP + Apo-[carboxylase] <=> AMP + Holo-[carboxylase] (R05145, EC 6.3.4.15). Catalysed by BirA family transcriptional regulator, biotin operon repressor / biotin---[acetyl-CoA-carboxylase] ligase: BK816_05905.
- ADP-glucose <=> alpha-Maltose 1-phosphate. ADP-glucose + D-Glucose 1-phosphate <=> ADP + alpha-Maltose 1-phosphate (R11530, EC 2.4.1.342). Catalysed by alpha-maltose-1-phosphate synthase: BK816_05400.
- alpha-Maltose 1-phosphate <=> Amylose. alpha-Maltose 1-phosphate + Amylose(n) <=> Orthophosphate + Amylose(n+2) (R09994, EC 2.4.99.16). Catalysed by starch synthase (maltosyl-transferring): BK816_03740.
- Starch <=> Dextrin. Starch <=> Dextrin + Maltose (R02112, EC 3.2.1.133). Catalysed by cyclomaltodextrinase / maltogenic alpha-amylase / neopullulanase: BK816_05565.
- Cyclomaltodextrin <=> Maltodextrin. Cyclomaltodextrin + H2O <=> Maltodextrin (R03122, EC 3.2.1.54). Catalysed by cyclomaltodextrinase / maltogenic alpha-amylase / neopullulanase: BK816_05565.
- Maltodextrin <=> Maltose. Maltodextrin + H2O <=> Maltose (R11262, EC 3.2.1.133). Catalysed by cyclomaltodextrinase / maltogenic alpha-amylase / neopullulanase: BK816_05565.
- Maltose <=> D-Glucose. Amylose + n D-Glucose <=> n Maltose (R05196, EC 2.4.1.25). Catalysed by 4-alpha-glucanotransferase: BK816_03060.
- Tetrahydrobiopterin <=> 7,8-Dihydrobiopterin. Tetrahydrobiopterin + NADP+ <=> 7,8-Dihydrobiopterin + NADPH + H+ (R11765, EC 1.5.1.3). Catalysed by dihydrofolate reductase: BK816_02845.
- Galactosylceramide <=> GM4. Galactosylceramide + N-Acetylneuraminate <=> GM4 + H2O (R04018, EC 3.2.1.18). Catalysed by sialidase-1: BK816_02265, BK816_02270, BK816_08405.
- Reduced FMN <=> FMN. Reduced FMN + NADP+ <=> FMN + NADPH + H+ (R05706, EC 1.5.1.38). Catalysed by FMN reductase: BK816_01235; FMN reductase (NADPH): BK816_04100.
- (GalNAc)2 (GlcA)1 (S)2 <=> DWA-2. G12336 + H2O <=> DWA-2 + N-Acetylgalactosamine 4-sulfate (R07825, EC 3.2.1.35). Catalysed by hyaluronoglucosaminidase: BK816_06985.
- Molybdoenzyme molybdenum cofactor <=> Guanylyl molybdenum cofactor. Molybdoenzyme molybdenum cofactor + GTP <=> Guanylyl molybdenum cofactor + Diphosphate (R11581, EC 2.7.7.77). Catalysed by molybdenum cofactor guanylyltransferase: BK816_06945.
- Propanoate <=> Propanoyl phosphate. ATP + Propanoate <=> ADP + Propanoyl phosphate (R01353, EC 2.7.2.1). Catalysed by acetate kinase: BK816_06505.
- D-Galactosamine 6-phosphate <=> D-Tagatose 6-phosphate. D-Galactosamine 6-phosphate + H2O <=> D-Tagatose 6-phosphate + Ammonia (R08365, EC 3.5.99.-). Catalysed by D-galactosamine 6-phosphate deaminase/isomerase: BK816_01675.
- D-Tagatose 1,6-bisphosphate <=> D-Glyceraldehyde 3-phosphate. D-Tagatose 1,6-bisphosphate <=> Glycerone phosphate + D-Glyceraldehyde 3-phosphate (R01069, EC 4.1.2.40). Catalysed by D-tagatose-1,6-bisphosphate aldolase subunit GatZ/KbaZ: BK816_01680.
- myo-Inositol 4-phosphate <=> myo-Inositol. myo-Inositol 4-phosphate + H2O <=> myo-Inositol + Orthophosphate (R01186, EC 3.1.3.25). Catalysed by myo-inositol-1(or 4)-monophosphatase: BK816_02280.
- L-Glutamate 5-semialdehyde <=> L-Glutamate. L-Glutamate 5-semialdehyde + NAD+ + H2O <=> L-Glutamate + NADH + H+ (R00245, EC 1.2.1.88). Catalysed by RHH-type transcriptional regulator, proline utilization regulon repressor / proline dehydrogenase / delta 1-pyrroline-5-carboxylate dehydrogenase: BK816_07925.
- UDP-L-arabinose <=> UDP-L-arabinofuranose (R09009, EC 5.4.99.9). Catalysed by UDP-galactopyranose mutase: BK816_03360.
- Lactose <=> alpha-D-Glucose + D-Galactose. Lactose + H2O <=> alpha-D-Glucose + D-Galactose (R01678, EC 3.2.1.23). Catalysed by beta-galactosidase: BK816_04080.
- sn-Glycerol 3-phosphate <=> Glycerol. sn-Glycerol 3-phosphate + H2O <=> Glycerol + Orthophosphate (R00841, EC 3.1.3.21). Catalysed by glycerol-1-phosphatase: BK816_05510.
- sn-Glycerol 3-phosphate <=> Glycerone phosphate. sn-Glycerol 3-phosphate + NAD+ <=> Glycerone phosphate + NADH + H+ (R00842, EC 1.1.1.94). Catalysed by glycerol-3-phosphate dehydrogenase (NAD(P)+): BK816_03000.
- sn-Glycerol 3-phosphate <=> Glycerone phosphate. sn-Glycerol 3-phosphate + NADP+ <=> Glycerone phosphate + NADPH + H+ (R00844, EC 1.1.1.94). Catalysed by glycerol-3-phosphate dehydrogenase (NAD(P)+): BK816_03000.
- sn-Glycerol 3-phosphate <=> Glycerol. ATP + Glycerol <=> ADP + sn-Glycerol 3-phosphate (R00847, EC 2.7.1.30). Catalysed by glycerol kinase: BK816_02305.
- sn-Glycerol 3-phosphate <=> Glycerone phosphate. sn-Glycerol 3-phosphate + FAD <=> Glycerone phosphate + FADH2 (R00848, EC 1.1.5.3). Catalysed by glycerol-3-phosphate dehydrogenase: BK816_02310.
- 1,2-Diacyl-sn-glycerol <=> Phosphatidate. ATP + 1,2-Diacyl-sn-glycerol <=> ADP + Phosphatidate (R02240, EC 2.7.1.107). Catalysed by diacylglycerol kinase (ATP): BK816_05435.
- N-Acetyl-D-glucosamine 6-phosphate <=> D-Glucosamine 6-phosphate. N-Acetyl-D-glucosamine 6-phosphate + H2O <=> D-Glucosamine 6-phosphate + Acetate (R02059, EC 3.5.1.25). Catalysed by N-acetylglucosamine-6-phosphate deacetylase: BK816_03705.
- N-Acetyl-D-glucosamine 6-phosphate <=> N-Acetyl-D-mannosamine 6-phosphate (R02087, EC 5.1.3.9). Catalysed by N-acylglucosamine-6-phosphate 2-epimerase: BK816_05120.
- Globotriaosylceramide <=> Globoside. H2O + Globoside <=> N-Acetyl-D-galactosamine + Globotriaosylceramide (R05963, EC 3.2.1.52). Catalysed by hexosaminidase: BK816_01550, BK816_06125, BK816_07350.
- GM3 <=> GM2. GM2 + H2O <=> GM3 + N-Acetyl-D-galactosamine (R06004, EC 3.2.1.52). Catalysed by hexosaminidase: BK816_01550, BK816_06125, BK816_07350.
- CDP-diacylglycerol <=> Phosphatidylglycerophosphate. CDP-diacylglycerol + sn-Glycerol 3-phosphate <=> CMP + Phosphatidylglycerophosphate (R01801, EC 2.7.8.5). Catalysed by CDP-diacylglycerol---glycerol-3-phosphate 3-phosphatidyltransferase: BK816_05820.
- D-Glucose 6-phosphate <=> D-Glucose. ATP + D-Glucose <=> ADP + D-Glucose 6-phosphate (R00299, EC 2.7.1.2). Catalysed by glucokinase: BK816_04995, BK816_05115.
- D-Glucose 6-phosphate <=> D-Fructose 6-phosphate (R00771, EC 5.3.1.9). Catalysed by glucose-6-phosphate isomerase: BK816_06680.
- Lactosylceramide <=> Glucosylceramide. Lactosylceramide + H2O <=> Glucosylceramide + D-Galactose (R03355, EC 3.2.1.23). Catalysed by beta-galactosidase: BK816_04080.
- Lactosylceramide sulfate <=> Gangliotriaosylceramide-II3 sulfate. Gangliotriaosylceramide-II3 sulfate + H2O <=> Lactosylceramide sulfate + N-Acetyl-D-galactosamine (R12963, EC 3.2.1.52). Catalysed by hexosaminidase: BK816_01550, BK816_06125, BK816_07350.
- Cys-Gly <=> Glycine + L-Cysteine. Cys-Gly + H2O <=> L-Cysteine + Glycine (R00899, EC 3.4.11.1, 3.4.11.2). Catalysed by leucyl aminopeptidase: BK816_05330; aminopeptidase N: BK816_02010, BK816_04470.
- Glutathione <=> R-S-Glutathione. RX + Glutathione <=> Halide + R-S-Glutathione (R03522, EC 2.5.1.18). Catalysed by glutathione S-transferase: BK816_01705.
- R-S-Cysteinylglycine <=> S-Substituted L-cysteine. R-S-Cysteinylglycine + H2O <=> S-Substituted L-cysteine + Glycine (R04951, EC 3.4.11.1, 3.4.11.2). Catalysed by leucyl aminopeptidase: BK816_05330; aminopeptidase N: BK816_02010, BK816_04470.
- Glutathione disulfide <=> Glutathione. Hydrogen peroxide + 2 Glutathione <=> Glutathione disulfide + 2 H2O (R00274, EC 1.11.1.9). Catalysed by glutathione peroxidase: BK816_08055.
- 4-Hydroxy-2-oxoglutarate <=> Glyoxylate. 4-Hydroxy-2-oxoglutarate <=> Pyruvate + Glyoxylate (R00470, EC 4.1.3.42). Catalysed by 2-dehydro-3-deoxyphosphogluconate aldolase / (4S)-4-hydroxy-2-oxoglutarate aldolase: BK816_04045.
- L-Asparagine <=> L-Aspartate. ATP + L-Aspartate + L-Glutamine + H2O <=> AMP + Diphosphate + L-Asparagine + L-Glutamate (R00578, EC 6.3.5.4). Catalysed by asparagine synthase (glutamine-hydrolysing): BK816_03320.
- ITP <=> IMP. ITP + H2O <=> IMP + Diphosphate (R00720, EC 3.6.1.66). Catalysed by XTP/dITP diphosphohydrolase: BK816_02750.
- ITP <=> IDP. ATP + IDP <=> ADP + ITP (R00722, EC 2.7.4.6). Catalysed by nucleoside-diphosphate kinase: BK816_03840.
- O-Acetyl-L-homoserine <=> L-Homocysteine. O-Acetyl-L-homoserine + Hydrogen sulfide <=> L-Homocysteine + Acetate (R01287, EC 2.5.1.49). Catalysed by O-acetylhomoserine (thiol)-lyase: BK816_04865.
- D-Xylose <=> D-Xylulose (R01432, EC 5.3.1.5). Catalysed by xylose isomerase: BK816_03150.
- Deoxycytidine <=> dCMP. dCMP + H2O <=> Deoxycytidine + Orthophosphate (R01664, EC 3.1.3.5). Catalysed by 5'-nucleotidase: BK816_07615.
- (R)-S-Lactoylglutathione <=> (R)-Lactate. (R)-S-Lactoylglutathione + H2O <=> Glutathione + (R)-Lactate (R01736, EC 3.1.2.6). Catalysed by hydroxyacylglutathione hydrolase: BK816_04510.
- O-Acetyl-L-homoserine <=> L-Homoserine. Acetyl-CoA + L-Homoserine <=> CoA + O-Acetyl-L-homoserine (R01776, EC 2.3.1.31). Catalysed by homoserine O-acetyltransferase/O-succinyltransferase: BK816_04860.
- O-Acetyl-L-homoserine <=> L-Homocysteine. O-Acetyl-L-homoserine + Thiosulfate + Thioredoxin + H+ <=> L-Homocysteine + Sulfite + Thioredoxin disulfide + Acetate (R02026). Catalysed by O-acetylhomoserine (thiol)-lyase: BK816_04865.
- Nicotinamide-beta-riboside <=> Nicotinamide. Nicotinamide-beta-riboside + Orthophosphate <=> Nicotinamide + alpha-D-Ribose 1-phosphate (R02294, EC 2.4.2.1). Catalysed by purine-nucleoside phosphorylase: BK816_04845.
- Nicotinamide-beta-riboside <=> Nicotinamide D-ribonucleotide. Nicotinamide D-ribonucleotide + H2O <=> Nicotinamide-beta-riboside + Orthophosphate (R02323, EC 3.1.3.5). Catalysed by 5'-nucleotidase: BK816_07615.
- Nicotinamide D-ribonucleotide <=> NAD+. NAD+ + H2O <=> AMP + Nicotinamide D-ribonucleotide (R00103, EC 3.6.1.22). Catalysed by NAD+ diphosphatase: BK816_02760.
- Nicotinamide D-ribonucleotide <=> NAD+. ATP + Nicotinamide D-ribonucleotide <=> Diphosphate + NAD+ (R00137, EC 2.7.7.18). Catalysed by nicotinate-nucleotide adenylyltransferase: BK816_04985.
- Nicotinamide D-ribonucleotide <=> Nicotinate D-ribonucleotide. Nicotinamide D-ribonucleotide + H2O <=> Nicotinate D-ribonucleotide + Ammonia (R02322, EC 3.5.1.42). Catalysed by nicotinamide-nucleotide amidase: BK816_05795.
- Deoxycytidine <=> Deoxyuridine. Deoxycytidine + H2O <=> Deoxyuridine + Ammonia (R02485, EC 3.5.4.5). Catalysed by cytidine deaminase: BK816_06570.
- Deoxyuridine <=> dUMP. ATP + Deoxyuridine <=> ADP + dUMP (R02099, EC 2.7.1.21). Catalysed by thymidine kinase: BK816_05300.
- Deoxyuridine <=> dUMP. dUMP + H2O <=> Deoxyuridine + Orthophosphate (R02102, EC 3.1.3.5). Catalysed by 5'-nucleotidase: BK816_07615.
- Deoxyuridine <=> Uracil. Deoxyuridine + Orthophosphate <=> Uracil + 2-Deoxy-D-ribose 1-phosphate (R02484, EC 2.4.2.4, 2.4.2.1). Catalysed by thymidine phosphorylase: BK816_06565; purine-nucleoside phosphorylase: BK816_04845.
- beta-D-Fructose 6-phosphate <=> alpha-D-Glucose 6-phosphate. alpha-D-Glucose 6-phosphate <=> beta-D-Fructose 6-phosphate (R02740, EC 5.3.1.9). Catalysed by glucose-6-phosphate isomerase: BK816_06680.
- 2-Deoxy-D-ribose 5-phosphate <=> D-Glyceraldehyde 3-phosphate. 2-Deoxy-D-ribose 5-phosphate <=> D-Glyceraldehyde 3-phosphate + Acetaldehyde (R01066, EC 4.1.2.4). Catalysed by deoxyribose-phosphate aldolase: BK816_06555.
- UDP-N-acetylmuramoyl-L-alanine <=> UDP-N-acetylmuramoyl-L-alanyl-D-glutamate. ATP + UDP-N-acetylmuramoyl-L-alanine + D-Glutamate <=> ADP + Orthophosphate + UDP-N-acetylmuramoyl-L-alanyl-D-glutamate (R02783, EC 6.3.2.9). Catalysed by UDP-N-acetylmuramoylalanine--D-glutamate ligase: BK816_05675.
- UDP-N-acetylmuramoyl-L-alanyl-gamma-D-glutamyl-L-lysine <=> UDPMurNAc(oyl-L-Ala-D-gamma-Glu-L-Lys-D-Ala-D-Ala). ATP + UDP-N-acetylmuramoyl-L-alanyl-gamma-D-glutamyl-L-lysine + D-Alanyl-D-alanine <=> ADP + Orthophosphate + UDPMurNAc(oyl-L-Ala-D-gamma-Glu-L-Lys-D-Ala-D-Ala) (R04573, EC 6.3.2.10). Catalysed by UDP-N-acetylmuramoyl-tripeptide--D-alanyl-D-alanine ligase: BK816_05685.
- UDPMurNAc(oyl-L-Ala-D-gamma-Glu-L-Lys-D-Ala-D-Ala) <=> MurAc(oyl-L-Ala-D-gamma-Glu-L-Lys-D-Ala-D-Ala)-diphospho-undecaprenol. UDPMurNAc(oyl-L-Ala-D-gamma-Glu-L-Lys-D-Ala-D-Ala) + di-trans,poly-cis-Undecaprenyl phosphate <=> UMP + MurAc(oyl-L-Ala-D-gamma-Glu-L-Lys-D-Ala-D-Ala)-diphospho-undecaprenol (R05629, EC 2.7.8.13). Catalysed by phospho-N-acetylmuramoyl-pentapeptide-transferase: BK816_05680.
- MurAc(oyl-L-Ala-D-gamma-Glu-L-Lys-D-Ala-D-Ala)-diphospho-undecaprenol <=> Undecaprenyl-diphospho-N-acetylmuramoyl-(N-acetylglucosamine)-L-alanyl-gamma-D-glutamyl-L-lysyl-D-alanyl-D-alanine. MurAc(oyl-L-Ala-D-gamma-Glu-L-Lys-D-Ala-D-Ala)-diphospho-undecaprenol + UDP-N-acetyl-alpha-D-glucosamine <=> Undecaprenyl-diphospho-N-acetylmuramoyl-(N-acetylglucosamine)-L-alanyl-gamma-D-glutamyl-L-lysyl-D-alanyl-D-alanine + UDP (R05662, EC 2.4.1.227). Catalysed by UDP-N-acetylglucosamine--N-acetylmuramyl-(pentapeptide) pyrophosphoryl-undecaprenol N-acetylglucosamine transferase: BK816_05665.
- XTP <=> Xanthosine 5'-phosphate. XTP + H2O <=> Xanthosine 5'-phosphate + Diphosphate (R02720, EC 3.6.1.66). Catalysed by XTP/dITP diphosphohydrolase: BK816_02750.
- Pantetheine <=> Pantetheine 4'-phosphate. ATP + Pantetheine <=> ADP + Pantetheine 4'-phosphate (R02971, EC 2.7.1.33). Catalysed by type I pantothenate kinase: BK816_02215.
- 3-Mercaptolactate <=> Mercaptopyruvate. 3-Mercaptolactate + NAD+ <=> Mercaptopyruvate + NADH + H+ (R03104, EC 1.1.1.27). Catalysed by L-lactate dehydrogenase: BK816_05760.
- UDP-N-acetylmuramoyl-L-alanine <=> UDP-N-acetylmuramate. ATP + UDP-N-acetylmuramate + L-Alanine <=> ADP + Orthophosphate + UDP-N-acetylmuramoyl-L-alanine (R03193, EC 6.3.2.8). Catalysed by UDP-N-acetylmuramate--alanine ligase: BK816_05660.
- Carbamate <=> Carbamoyl phosphate. ATP + Carbamate <=> ADP + Carbamoyl phosphate (R01395, EC 6.3.5.5). Catalysed by carbamoyl-phosphate synthase large subunit: BK816_04355; carbamoyl-phosphate synthase small subunit: BK816_04350.
- D-Allose 6-phosphate <=> D-Allulose 6-phosphate (R09030, EC 5.3.1.6). Catalysed by ribose 5-phosphate isomerase B: BK816_03090.
- L-Selenocysteine <=> L-Alanine + Hydrogen selenide. L-Selenocysteine + Reduced acceptor <=> Hydrogen selenide + L-Alanine + Acceptor (R03599, EC 4.4.1.16). Catalysed by cysteine desulfurase / selenocysteine lyase: BK816_05450.
- Phylloquinone <=> Phylloquinol. Phylloquinone + NADH + H+ <=> Phylloquinol + NAD+ (R03816, EC 1.6.5.2). Catalysed by NAD(P)H dehydrogenase (quinone): BK816_06130.
- Globoside <=> alpha-D-Galactosyl-(1->4)-beta-D-galactosyl-(1->4)-beta-D-glucosyl-(1<->1)-ceramide. alpha-D-Galactosyl-(1->4)-beta-D-galactosyl-(1->4)-beta-D-glucosyl-(1<->1)-ceramide + N-Acetyl-D-galactosamine <=> Globoside + H2O (R04184, EC 3.2.1.52). Catalysed by hexosaminidase: BK816_01550, BK816_06125, BK816_07350.
- N-Acetyl-D-galactosaminyl-(N-acetylneuraminyl)-D-galactosyl-D-glucosylceramide <=> GM3. N-Acetyl-D-galactosaminyl-(N-acetylneuraminyl)-D-galactosyl-D-glucosylceramide + H2O <=> GM3 + N-Acetyl-D-galactosamine (R04586, EC 3.2.1.52). Catalysed by hexosaminidase: BK816_01550, BK816_06125, BK816_07350.
- GM3 <=> Lactosylceramide. Lactosylceramide + N-Acetylneuraminate <=> GM3 + H2O (R03491, EC 3.2.1.18). Catalysed by sialidase-1: BK816_02265, BK816_02270, BK816_08405.
- Phenylpropanoate <=> cis-3-(Carboxy-ethyl)-3,5-cyclo-hexadiene-1,2-diol. Phenylpropanoate + Oxygen + NADH + H+ <=> cis-3-(Carboxy-ethyl)-3,5-cyclo-hexadiene-1,2-diol + NAD+ (R06782, EC 1.14.12.19). Catalysed by 3-phenylpropionate/trans-cinnamate dioxygenase ferredoxin component: BK816_05460.
- L-Selenocystathionine <=> Selenohomocysteine. L-Selenocystathionine + H2O <=> Selenohomocysteine + Ammonia + Pyruvate (R04941, EC 4.4.1.13). Catalysed by cysteine-S-conjugate beta-lyase: BK816_01710; cysteine-S-conjugate beta-lyase: BK816_03160.
- Selenohomocysteine <=> L-Selenomethionine. Selenohomocysteine + 5-Methyltetrahydropteroyltri-L-glutamate <=> L-Selenomethionine + Tetrahydropteroyltri-L-glutamate (R09365, EC 2.1.1.14). Catalysed by 5-methyltetrahydropteroyltriglutamate--homocysteine methyltransferase: BK816_06520.
- L-Selenomethionine <=> Selenomethionyl-tRNA(Met). ATP + L-Selenomethionine + tRNA(Met) <=> AMP + Diphosphate + Selenomethionyl-tRNA(Met) (R04773, EC 6.1.1.10). Catalysed by methionyl-tRNA synthetase: BK816_06775.
- GA2 <=> Lactosylceramide. GA2 + H2O <=> Lactosylceramide + N-Acetyl-D-galactosamine (R03492, EC 3.2.1.52). Catalysed by hexosaminidase: BK816_01550, BK816_06125, BK816_07350.
- (S)-2-Aminobutanoate <=> 2-Oxobutanoate. (S)-2-Aminobutanoate + 2-Oxoglutarate <=> 2-Oxobutanoate + L-Glutamate (R10991, EC 2.6.1.42). Catalysed by branched-chain amino acid aminotransferase: BK816_02945.

[Other genes on the map]
- BK816_03675: F0F1 ATP synthase subunit alpha [K02111; EC 7.1.2.2, 7.2.2.1]
- BK816_03685: F0F1 ATP synthase subunit beta [K02112; EC 7.1.2.2, 7.2.2.1]
- BK816_03670: ATP synthase F1 subunit delta [K02113]
- BK816_03690: hypothetical protein [K02114]
- BK816_03680: F0F1 ATP synthase subunit gamma [K02115]
- BK816_02720: glucosamine-6-phosphate deaminase [K02564; EC 3.5.99.6]
- BK816_05695: hypothetical protein [K03587; EC 3.4.16.4]
- BK816_06220: NADH dehydrogenase [K03885; EC 1.6.5.9]
- BK816_00100: hypothetical protein [K05364]
- BK816_02775: hypothetical protein [K07258; EC 3.4.16.4]
- BK816_07670: D-alanyl-D-alanine carboxypeptidase/D-alanyl-D-alanine-endopeptidase [K07259; EC 3.4.16.4, 3.4.21.-]
- BK816_02645: hypothetical protein [K07260; EC 3.4.17.14]
- BK816_02915: hypothetical protein [K18479; EC 5.3.1.31]

[Modules complete in this genome]
- Cysteine biosynthesis, serine => cysteine (M00021)
- De novo purine biosynthesis, PRPP + glutamine => IMP (M00048)
- Adenine ribonucleotide biosynthesis, IMP => ADP,ATP (M00049)
- Guanine ribonucleotide biosynthesis, IMP => GDP,GTP (M00050)
- Deoxyribonucleotide biosynthesis, ADP/GDP/CDP/UDP => dATP/dGTP/dCTP/dUTP (M00053)
- beta-Oxidation, acyl-CoA synthesis (M00086)
- Glucuronate degradation, glucuronate => pyruvate + glyceraldehyde-3P (M00061)
- C1-unit interconversion, prokaryotes (M00140)
- NADH:quinone oxidoreductase, prokaryotes (M00144)
- Citrate cycle, second carbon oxidation, 2-oxoglutarate => oxaloacetate (M00011)
- Glycolysis, core module involving three-carbon compounds (M00002)
- PRPP biosynthesis, ribose-5P => PRPP (M00005)
- Threonine biosynthesis, aspartate => homoserine => threonine (M00018)
- Coenzyme A biosynthesis, pantothenate => CoA (M00120)
- UDP-Glc biosynthesis, Glc => UDP-Glc (M00549)
- Galactose degradation, Leloir pathway, galactose => alpha-D-glucose-1P (M00632)
- UDP-Gal biosynthesis, Gal => UDP-Gal (M00554)
- F-type ATPase, prokaryotes and chloroplasts (M00157)
- Fatty acid biosynthesis, elongation (M00083)
- Pyruvate oxidation, pyruvate => acetyl-CoA (M00307)
- Lipoic acid biosynthesis, plants and bacteria, octanoyl-ACP => dihydrolipoyl-E2/H (M00881)
- Proline degradation, proline => glutamate (M00970)
- UDP-ManNAcA biosynthesis, UDP-GlcNAc => UDP-ManNAcA (M01014)
- UDP-Galf biosynthesis, UDP-Glc => UDP-Galf (M01004)

[Related pathways]
- Glycolysis / Gluconeogenesis; Citrate cycle (TCA cycle); Pentose phosphate pathway; Pentose and glucuronate interconversions; Fructose and mannose metabolism; Galactose metabolism; Fatty acid biosynthesis; Mycolic acid biosynthesis; Ubiquinone and other terpenoid-quinone biosynthesis; Oxidative phosphorylation; Arginine biosynthesis; Purine metabolism; Pyrimidine metabolism; Alanine, aspartate and glutamate metabolism; Glycine, serine and threonine metabolism; Monobactam biosynthesis; Cysteine and methionine metabolism; Valine, leucine and isoleucine degradation; Valine, leucine and isoleucine biosynthesis; Lysine biosynthesis; Arginine and proline metabolism; Histidine metabolism; Phenylalanine metabolism; Tryptophan metabolism; Phenylalanine, tyrosine and tryptophan biosynthesis; Novobiocin biosynthesis; beta-Alanine metabolism; Taurine and hypotaurine metabolism; Selenocompound metabolism; D-Amino acid metabolism; Glutathione metabolism; Starch and sucrose metabolism; Other glycan degradation; Amino sugar and nucleotide sugar metabolism; Streptomycin biosynthesis; O-Antigen nucleotide sugar biosynthesis; O-Antigen repeat unit biosynthesis; Exopolysaccharide biosynthesis; Peptidoglycan biosynthesis; Teichoic acid biosynthesis; Glycerolipid metabolism; Inositol phosphate metabolism; Glycerophospholipid metabolism; Arabinogalactan biosynthesis - Mycobacterium; Sphingolipid metabolism; Pyruvate metabolism; Glyoxylate and dicarboxylate metabolism; Propanoate metabolism; Butanoate metabolism; One carbon pool by folate; Methane metabolism; Carbon fixation by Calvin cycle; Other carbon fixation pathways; Thiamine metabolism; Riboflavin metabolism; Vitamin B6 metabolism; Nicotinate and nicotinamide metabolism; Pantothenate and CoA biosynthesis; Biotin metabolism; Lipoic acid metabolism; Folate biosynthesis; Porphyrin metabolism; Terpenoid backbone biosynthesis; Nitrogen metabolism; Sulfur metabolism
